Microbial metabolism in diverse environments - Sinorhizobium fredii NGR234 (part 1 of 3)
KEGG pathway rhi01120
Organism: Sinorhizobium fredii NGR234 (Prokaryotes > Bacteria > Alphaproteobacteria > Sinorhizobium)
Projected from a reference pathway through KEGG orthologs, so not all of it need apply to this organism.
Class: Pathway map

[Pentose phosphate pathway (Pentose phosphate cycle) (module M00004, complete in this genome)]
1) beta-D-Glucose 6-phosphate <=> D-Glucono-1,5-lactone 6-phosphate. beta-D-Glucose 6-phosphate + NADP+ <=> D-Glucono-1,5-lactone 6-phosphate + NADPH + H+ (R02736, EC 1.1.1.363, 1.1.1.49). Catalysed by glucose-6-phosphate 1-dehydrogenase: NGR_c03190. Alternatively: beta-D-Glucose 6-phosphate + NAD+ <=> D-Glucono-1,5-lactone 6-phosphate + NADH + H+ (R10907, EC 1.1.1.363). Catalysed by glucose-6-phosphate 1-dehydrogenase: NGR_c03190.
2) D-Glucono-1,5-lactone 6-phosphate <=> 6-Phospho-D-gluconate. D-Glucono-1,5-lactone 6-phosphate + H2O <=> 6-Phospho-D-gluconate (R02035, EC 3.1.1.31). Catalysed by 6-phosphogluconolactonase: NGR_c03180.
3) 6-Phospho-D-gluconate <=> D-Ribulose 5-phosphate. 6-Phospho-D-gluconate + NADP+ <=> D-Ribulose 5-phosphate + CO2 + NADPH + H+ (R01528, EC 1.1.1.44). Catalysed by 6-phosphogluconate dehydrogenase: NGR_c17890. Alternatively: 6-Phospho-D-gluconate + NAD+ <=> D-Ribulose 5-phosphate + CO2 + NADH + H+ (R10221, EC 1.1.1.343). Catalysed by 6-phosphogluconate dehydrogenase: NGR_c17890.
4) D-Ribulose 5-phosphate <=> D-Xylulose 5-phosphate (R01529, EC 5.1.3.1). Catalysed by ribulose-phosphate 3-epimerase: rpe (NGR_c15200).
5) From the product of step 3: D-Ribulose 5-phosphate <=> D-Ribose 5-phosphate. D-Ribose 5-phosphate <=> D-Ribulose 5-phosphate (R01056, EC 5.3.1.6). Catalysed by ribose 5-phosphate isomerase A: rpiA (NGR_c17020).
6) D-Ribose 5-phosphate + D-Xylulose 5-phosphate <=> Sedoheptulose 7-phosphate + D-Glyceraldehyde 3-phosphate. Sedoheptulose 7-phosphate + D-Glyceraldehyde 3-phosphate <=> D-Ribose 5-phosphate + D-Xylulose 5-phosphate (R01641, EC 2.2.1.1). Catalysed by transketolase: NGR_a02440, NGR_a02450, cbbT (NGR_c06570), NGR_c28060.
7) Sedoheptulose 7-phosphate + D-Glyceraldehyde 3-phosphate <=> D-Erythrose 4-phosphate + D-Fructose 6-phosphate (R08575, EC 2.2.1.2). Catalysed by transaldolase: NGR_c31170.
8) D-Erythrose 4-phosphate + D-Xylulose 5-phosphate <=> D-Fructose 6-phosphate + D-Glyceraldehyde 3-phosphate. D-Fructose 6-phosphate + D-Glyceraldehyde 3-phosphate <=> D-Erythrose 4-phosphate + D-Xylulose 5-phosphate (R01067, EC 2.2.1.1). Catalysed by transketolase: NGR_a02440, NGR_a02450, cbbT, NGR_c28060.
9) D-Fructose 6-phosphate <=> alpha-D-Glucose 6-phosphate. alpha-D-Glucose 6-phosphate <=> D-Fructose 6-phosphate (R13199, EC 5.3.1.9). Catalysed by glucose-6-phosphate isomerase: pgi (NGR_c01170), NGR_c06460.
10) alpha-D-Glucose 6-phosphate <=> beta-D-Glucose 6-phosphate (R02739, EC 5.3.1.9). Catalysed by glucose-6-phosphate isomerase: pgi, NGR_c06460.

[Entner-Doudoroff pathway, glucose-6P => glyceraldehyde-3P + pyruvate (module M00008, complete in this genome)]
1) beta-D-Glucose 6-phosphate <=> D-Glucono-1,5-lactone 6-phosphate. Reaction R02736 (NGR_c03190), as in step 1 of module M00004.
2) D-Glucono-1,5-lactone 6-phosphate <=> 6-Phospho-D-gluconate. Reaction R02035 (NGR_c03180), as in step 2 of module M00004.
3) 6-Phospho-D-gluconate <=> 2-Dehydro-3-deoxy-6-phospho-D-gluconate. 6-Phospho-D-gluconate <=> 2-Dehydro-3-deoxy-6-phospho-D-gluconate + H2O (R02036, EC 4.2.1.12). Catalysed by phosphogluconate dehydratase: NGR_c03170.
4) 2-Dehydro-3-deoxy-6-phospho-D-gluconate <=> D-Glyceraldehyde 3-phosphate + Pyruvate (R05605, EC 4.1.2.14). Catalysed by 2-dehydro-3-deoxyphosphogluconate aldolase / (4S)-4-hydroxy-2-oxoglutarate aldolase: NGR_c29340.

[Ectoine degradation, ectoine => aspartate (module M00919, complete in this genome)]
1) Ectoine <=> N(alpha)-Acetyl-L-2,4-diaminobutyrate. Ectoine + H2O <=> N(alpha)-Acetyl-L-2,4-diaminobutyrate (R09800, EC 3.5.4.44). Catalysed by ectoine hydrolase: NGR_a01460, NGR_a01470, NGR_b23250.
2) N(alpha)-Acetyl-L-2,4-diaminobutyrate <=> L-2,4-Diaminobutanoate. N(alpha)-Acetyl-L-2,4-diaminobutyrate + H2O <=> L-2,4-Diaminobutanoate + Acetate (R09801, EC 3.5.1.125). Catalysed by N2-acetyl-L-2,4-diaminobutanoate deacetylase: NGR_b23240.
3) L-2,4-Diaminobutanoate <=> L-Aspartate 4-semialdehyde. L-Glutamate + L-Aspartate 4-semialdehyde <=> 2-Oxoglutarate + L-2,4-Diaminobutanoate (R06977, EC 2.6.1.76). Catalysed by diaminobutyrate-2-oxoglutarate transaminase: bxrG (NGR_a01910); L-2,4-diaminobutyrate transaminase: NGR_a01380, NGR_b06800, NGR_b23380.
4) L-Aspartate 4-semialdehyde <=> L-Aspartate. L-Aspartate 4-semialdehyde + NAD+ + H2O <=> L-Aspartate + NADH + H+ (R09805, EC 1.2.1.-). Catalysed by aspartate-semialdehyde dehydrogenase: NGR_b23370.

[Assimilatory nitrate reduction, nitrate => ammonia (module M00531, complete in this genome)]
1) Nitrate <=> Nitrite. Nitrite + Acceptor + H2O <=> Nitrate + Reduced acceptor (R00798, EC 1.7.99.-). Catalysed by assimilatory nitrate reductase catalytic subunit: narB (NGR_b11370); nitrate reductase (cytochrome): napA (NGR_c10020); nitrate reductase (cytochrome), electron transfer subunit: napB (NGR_c10030).
2) Nitrite <=> Ammonia. Ammonia + 3 NAD+ + 2 H2O <=> Nitrite + 3 NADH + 3 H+ (R00787, EC 1.7.1.15, 1.7.1.4). Catalysed by nitrite reductase (NADH) small subunit: nirD (NGR_b11380); nitrite reductase [NAD(P)H] large subunit: NGR_b11390. Alternatively: Ammonia + 3 NADP+ + 2 H2O <=> Nitrite + 3 NADPH + 3 H+ (R00789, EC 1.7.1.4). Catalysed by nitrite reductase [NAD(P)H] small subunit: nirD; nitrite reductase [NAD(P)H] large subunit: NGR_b11390.

[Phosphate acetyltransferase-acetate kinase pathway, acetyl-CoA => acetate (module M00579, complete in this genome)]
1) Acetyl-CoA <=> Acetyl phosphate. Acetyl-CoA + Orthophosphate <=> CoA + Acetyl phosphate (R00230, EC 2.3.1.8). Catalysed by phosphate acetyltransferase: pta (NGR_b13630).
2) Acetyl phosphate <=> Acetate. ATP + Acetate <=> ADP + Acetyl phosphate (R00315, EC 2.7.2.1). Catalysed by acetate kinase: ackA (NGR_b13640).

[CAM (Crassulacean acid metabolism), light (module M00169, complete in this genome)]
1) (S)-Malate <=> Pyruvate + CO2. (S)-Malate + NADP+ <=> Pyruvate + CO2 + NADPH + H+ (R00216, EC 1.1.1.40). Catalysed by malate dehydrogenase (oxaloacetate-decarboxylating)(NADP+): NGR_c00300, dme (NGR_c16880).
2) Pyruvate <=> Phosphoenolpyruvate. ATP + Pyruvate + Orthophosphate <=> AMP + Phosphoenolpyruvate + Diphosphate (R00206, EC 2.7.9.1). Catalysed by pyruvate, orthophosphate dikinase: ppdK (NGR_c05620).

[Reductive pentose phosphate cycle (Calvin cycle) (module M00165, partly present)]
1) CO2 + D-Ribulose 1,5-bisphosphate <=> 3-Phospho-D-glycerate. Reaction R00024. No gene is listed for this step.
2) 3-Phospho-D-glycerate <=> 3-Phospho-D-glyceroyl phosphate. ATP + 3-Phospho-D-glycerate <=> ADP + 3-Phospho-D-glyceroyl phosphate (R01512, EC 2.7.2.3). Catalysed by phosphoglycerate kinase: NGR_c28090.
3) 3-Phospho-D-glyceroyl phosphate <=> D-Glyceraldehyde 3-phosphate. D-Glyceraldehyde 3-phosphate + Orthophosphate + NAD+ <=> 3-Phospho-D-glyceroyl phosphate + NADH + H+ (R01061, EC 1.2.1.12). Catalysed by glyceraldehyde 3-phosphate dehydrogenase (phosphorylating): NGR_c28070.
4) D-Glyceraldehyde 3-phosphate <=> Glycerone phosphate (R01015, EC 5.3.1.1). Catalysed by triosephosphate isomerase (TIM): NGR_c12760.
5) D-Glyceraldehyde 3-phosphate + Glycerone phosphate <=> D-Fructose 1,6-bisphosphate. D-Fructose 1,6-bisphosphate <=> Glycerone phosphate + D-Glyceraldehyde 3-phosphate (R01068, EC 4.1.2.13). Catalysed by fructose-bisphosphate aldolase, class I: fbaB (NGR_c28100); fructose-bisphosphate aldolase, class II: cbbA1 (NGR_b13730), cbbA2 (NGR_c06590).
6) D-Fructose 1,6-bisphosphate <=> D-Fructose 6-phosphate. D-Fructose 1,6-bisphosphate + H2O <=> D-Fructose 6-phosphate + Orthophosphate (R00762, EC 3.1.3.11). Catalysed by fructose-1,6-bisphosphatase I: cbbF (NGR_c06580).
7) D-Fructose 6-phosphate + D-Glyceraldehyde 3-phosphate <=> D-Erythrose 4-phosphate + D-Xylulose 5-phosphate. Reaction R01067 (NGR_a02440, NGR_a02450, cbbT, NGR_c28060), as in step 8 of module M00004.
8) D-Erythrose 4-phosphate + Glycerone phosphate <=> Sedoheptulose 1,7-bisphosphate. Sedoheptulose 1,7-bisphosphate <=> Glycerone phosphate + D-Erythrose 4-phosphate (R01829, EC 4.1.2.13). Catalysed by fructose-bisphosphate aldolase, class I: fbaB; fructose-bisphosphate aldolase, class II: cbbA1, cbbA2.
9) From the product of step 7: D-Erythrose 4-phosphate + D-Fructose 6-phosphate <=> Sedoheptulose 7-phosphate + D-Glyceraldehyde 3-phosphate. Reaction R08575 (NGR_c31170), as in step 7 of module M00004.
10) From the product of step 8: Sedoheptulose 1,7-bisphosphate <=> Sedoheptulose 7-phosphate. Reaction R01845. No gene is listed for this step.
11) Sedoheptulose 7-phosphate + D-Glyceraldehyde 3-phosphate <=> D-Ribose 5-phosphate + D-Xylulose 5-phosphate. Reaction R01641 (NGR_a02440, NGR_a02450, cbbT, NGR_c28060), as in step 6 of module M00004.
12) D-Ribose 5-phosphate <=> D-Ribulose 5-phosphate. Reaction R01056 (rpiA), as in step 5 of module M00004.
13) From the product of step 11: D-Xylulose 5-phosphate <=> D-Ribulose 5-phosphate. Reaction R01529 (rpe), as in step 4 of module M00004.
14) D-Ribulose 5-phosphate <=> D-Ribulose 1,5-bisphosphate. Reaction R01523. No gene is listed for this step.

[Reductive citrate cycle (Arnon-Buchanan cycle) (module M00173, partly present)]
1) Acetyl-CoA <=> Pyruvate. Reaction R01196 or R10866. No gene is listed for this step.
2) Pyruvate <=> Phosphoenolpyruvate. Reaction R00206 (ppdK), as in step 2 of module M00169.
3) Phosphoenolpyruvate <=> Oxaloacetate. Reaction R00345. No gene is listed for this step.
* Alternative to steps 2-3: Pyruvate <=> Oxaloacetate. ATP + Pyruvate + HCO3- <=> ADP + Orthophosphate + Oxaloacetate (R00344, EC 6.4.1.1). Catalysed by pyruvate carboxylase: NGR_c32860.
4) Oxaloacetate <=> (S)-Malate. (S)-Malate + NAD+ <=> Oxaloacetate + NADH + H+ (R00342, EC 1.1.1.37). Catalysed by malate dehydrogenase: NGR_c31300.
5) (S)-Malate <=> Fumarate. (S)-Malate <=> Fumarate + H2O (R01082, EC 4.2.1.2). Catalysed by fumarate hydratase subunit beta: fumA (NGR_b02130); fumarate hydratase, class II: fumC (NGR_c17050).
6) Fumarate <=> Succinate. Quinone + Succinate <=> Hydroquinone + Fumarate (R02164, EC 1.3.5.1). Catalysed by succinate dehydrogenase flavoprotein subunit: sdhA (NGR_c31350); succinate dehydrogenase iron-sulfur subunit: sdhB (NGR_c31340); succinate dehydrogenase cytochrome b subunit: NGR_c31370; succinate dehydrogenase membrane anchor subunit: NGR_c31360.
7) Succinate <=> Succinyl-CoA. ATP + Succinate + CoA <=> ADP + Orthophosphate + Succinyl-CoA (R00405, EC 6.2.1.5). Catalysed by succinyl-CoA synthetase alpha subunit: sucD (NGR_c31280); succinyl-CoA synthetase beta subunit: sucC (NGR_c31290).
8) Succinyl-CoA <=> 2-Oxoglutarate. Reaction R01197. No gene is listed for this step.
9) 2-Oxoglutarate <=> Isocitrate. Isocitrate + NADP+ <=> 2-Oxoglutarate + CO2 + NADPH + H+ (R00267, EC 1.1.1.42). Catalysed by isocitrate dehydrogenase: icd (NGR_c16430).
10) Isocitrate <=> cis-Aconitate. Isocitrate <=> cis-Aconitate + H2O (R01900, EC 4.2.1.3). Catalysed by aconitate hydratase: NGR_b07740, acnA (NGR_c32380).
11) cis-Aconitate <=> Citrate. Citrate <=> cis-Aconitate + H2O (R01325, EC 4.2.1.3). Catalysed by aconitate hydratase: NGR_b07740, acnA.
12) Citrate <=> (3S)-Citryl-CoA. Reaction R01322. No gene is listed for this step.
13) (3S)-Citryl-CoA <=> Oxaloacetate + Acetyl-CoA. Reaction R00354. No gene is listed for this step.

[Phenylacetate degradation, phenylaxetate => acetyl-CoA/succinyl-CoA (module M00878, partly present)]
1) Phenylacetic acid <=> Phenylacetyl-CoA. ATP + Phenylacetic acid + CoA <=> AMP + Diphosphate + Phenylacetyl-CoA (R02539, EC 6.2.1.30). Catalysed by phenylacetate-CoA ligase: NGR_b20940, paaF (NGR_c26110).
2) Phenylacetyl-CoA <=> 2-(1,2-Epoxy-1,2-dihydrophenyl)acetyl-CoA. Phenylacetyl-CoA + Oxygen + NADPH + H+ <=> 2-(1,2-Epoxy-1,2-dihydrophenyl)acetyl-CoA + H2O + NADP+ (R09838, EC 1.14.13.149). Catalysed by ring-1,2-phenylacetyl-CoA epoxidase subunit PaaA: NGR_c26140, paaG (NGR_c26190); ring-1,2-phenylacetyl-CoA epoxidase subunit PaaB: paaB2 (NGR_c26180); ring-1,2-phenylacetyl-CoA epoxidase subunit PaaC: paaI (NGR_c26170); ring-1,2-phenylacetyl-CoA epoxidase subunit PaaD: paaJ (NGR_c26160); ring-1,2-phenylacetyl-CoA epoxidase subunit PaaE: paaK (NGR_c26150).
3) 2-(1,2-Epoxy-1,2-dihydrophenyl)acetyl-CoA <=> 2-Oxepin-2(3H)-ylideneacetyl-CoA (R09837, EC 5.3.3.18). Catalysed by 2-(1,2-epoxy-1,2-dihydrophenyl)acetyl-CoA isomerase: paaB1 (NGR_c26090).
4) 2-Oxepin-2(3H)-ylideneacetyl-CoA <=> 3-Oxo-5,6-dehydrosuberyl-CoA semialdehyde. 2-Oxepin-2(3H)-ylideneacetyl-CoA + H2O <=> 3-Oxo-5,6-dehydrosuberyl-CoA semialdehyde (R09836, EC 3.3.2.12). Catalysed by oxepin-CoA hydrolase / 3-oxo-5,6-dehydrosuberyl-CoA semialdehyde dehydrogenase: paaN (NGR_c26130).
5) 3-Oxo-5,6-dehydrosuberyl-CoA semialdehyde <=> 3-Oxo-5,6-dehydrosuberyl-CoA. 3-Oxo-5,6-dehydrosuberyl-CoA semialdehyde + NADP+ + H2O <=> 3-Oxo-5,6-dehydrosuberyl-CoA + NADPH + H+ (R09820, EC 1.2.1.91). Catalysed by oxepin-CoA hydrolase / 3-oxo-5,6-dehydrosuberyl-CoA semialdehyde dehydrogenase: paaN.
6) 3-Oxo-5,6-dehydrosuberyl-CoA <=> 5-Carboxy-2-pentenoyl-CoA. 3-Oxo-5,6-dehydrosuberyl-CoA + CoA <=> 5-Carboxy-2-pentenoyl-CoA + Acetyl-CoA (R09839, EC 2.3.1.223). Catalysed by 2-(1,2-epoxy-1,2-dihydrophenyl)acetyl-CoA isomerase: paaB1.
7) 5-Carboxy-2-pentenoyl-CoA <=> (3S)-3-Hydroxyadipyl-CoA. 5-Carboxy-2-pentenoyl-CoA + H2O <=> (3S)-3-Hydroxyadipyl-CoA (R06942, EC 4.2.1.17). Catalysed by enoyl-CoA hydratase: NGR_c37150; 3-hydroxyacyl-CoA dehydrogenase / enoyl-CoA hydratase / 3-hydroxybutyryl-CoA epimerase: fadB (NGR_c01670).
8) (3S)-3-Hydroxyadipyl-CoA <=> 3-Oxoadipyl-CoA. (3S)-3-Hydroxyadipyl-CoA + NAD+ <=> 3-Oxoadipyl-CoA + NADH + H+ (R06941, EC 1.1.1.157, 1.1.1.35). Catalysed by 3-hydroxybutyryl-CoA dehydrogenase: hbdA (NGR_c26920); 3-hydroxyacyl-CoA dehydrogenase / enoyl-CoA hydratase / 3-hydroxybutyryl-CoA epimerase: fadB.
9) 3-Oxoadipyl-CoA <=> Succinyl-CoA. Succinyl-CoA + Acetyl-CoA <=> CoA + 3-Oxoadipyl-CoA (R00829, EC 2.3.1.174). Catalysed by 3-oxoadipyl-CoA thiolase: NGR_b21430.

[Formaldehyde assimilation, serine pathway (module M00346, partly present)]
1) Glycine <=> L-Serine. 5,10-Methylenetetrahydrofolate + Glycine + H2O <=> Tetrahydrofolate + L-Serine (R00945, EC 2.1.2.1). Catalysed by glycine hydroxymethyltransferase: glyA (NGR_c09570).
2) L-Serine <=> Hydroxypyruvate. L-Serine + Glyoxylate <=> Hydroxypyruvate + Glycine (R00588, EC 2.6.1.45). Catalysed by alanine-glyoxylate transaminase / serine-glyoxylate transaminase / serine-pyruvate transaminase: NGR_b19550, NGR_c26220.
3) Hydroxypyruvate <=> D-Glycerate. D-Glycerate + NAD+ <=> Hydroxypyruvate + NADH + H+ (R01388, EC 1.1.1.26, 1.1.1.81). Catalysed by glyoxylate reductase: gyaR (NGR_c34970); glyoxylate/hydroxypyruvate reductase: NGR_b06370, NGR_c34780.
4) D-Glycerate <=> 2-Phospho-D-glycerate. D-Glycerate + ATP <=> 2-Phospho-D-glycerate + ADP (R08572, EC 2.7.1.165). Catalysed by glycerate 2-kinase: ttuD1 (NGR_b16650), NGR_b20390, ttuD2 (NGR_c33150).
5) 2-Phospho-D-glycerate <=> Phosphoenolpyruvate. 2-Phospho-D-glycerate <=> Phosphoenolpyruvate + H2O (R00658, EC 4.2.1.11). Catalysed by enolase 1/2/3: NGR_c12800.
6) Phosphoenolpyruvate <=> Oxaloacetate. Reaction R00345. No gene is listed for this step.
7) Oxaloacetate <=> (S)-Malate. Reaction R00342 (NGR_c31300), as in step 4 of module M00173.
8) (S)-Malate <=> L-Malyl-CoA. ATP + (S)-Malate + CoA <=> ADP + Orthophosphate + L-Malyl-CoA (R01256, EC 6.2.1.9). Catalysed by malate-CoA ligase subunit alpha: NGR_c26250; malate-CoA ligase subunit beta: NGR_c26240.
9) L-Malyl-CoA <=> Glyoxylate. L-Malyl-CoA <=> Acetyl-CoA + Glyoxylate (R00473, EC 4.1.3.24). Catalysed by malyl-CoA/(S)-citramalyl-CoA lyase: NGR_c26230.
10) Glyoxylate <=> Glycine. Reaction R00588 (NGR_b19550, NGR_c26220), as in step 2 of module M00346.

[Ethylmalonyl pathway (module M00373, partly present)]
1) Acetyl-CoA <=> Acetoacetyl-CoA. 2 Acetyl-CoA <=> CoA + Acetoacetyl-CoA (R00238, EC 2.3.1.9). Catalysed by acetyl-CoA C-acetyltransferase: fadA (NGR_c01680), NGR_c05020, NGR_c29930, NGR_c32720.
2) Acetoacetyl-CoA <=> (R)-3-Hydroxybutanoyl-CoA. (R)-3-Hydroxybutanoyl-CoA + NADP+ <=> Acetoacetyl-CoA + NADPH + H+ (R01977, EC 1.1.1.36). Catalysed by acetoacetyl-CoA reductase: NGR_c32710.
3) (R)-3-Hydroxybutanoyl-CoA <=> Crotonoyl-CoA. Reaction R03027. No gene is listed for this step.
4) Crotonoyl-CoA <=> (2S)-Ethylmalonyl-CoA. Reaction R09291. No gene is listed for this step.
5) (2S)-Ethylmalonyl-CoA <=> (2R)-Ethylmalonyl-CoA (R09979, EC 5.1.99.1). Catalysed by methylmalonyl-CoA/ethylmalonyl-CoA epimerase: NGR_c10660.
6) (2R)-Ethylmalonyl-CoA <=> (2S)-Methylsuccinyl-CoA. Reaction R09292. No gene is listed for this step.
7) (2S)-Methylsuccinyl-CoA <=> 2-Methylfumaryl-CoA. Reaction R09293. No gene is listed for this step.
8) 2-Methylfumaryl-CoA <=> L-erythro-3-Methylmalyl-CoA. Reaction R05076. No gene is listed for this step.
9) L-erythro-3-Methylmalyl-CoA <=> Propanoyl-CoA + Glyoxylate. Propanoyl-CoA + Glyoxylate <=> L-erythro-3-Methylmalyl-CoA (R00934, EC 4.1.3.24). Catalysed by malyl-CoA/(S)-citramalyl-CoA lyase: NGR_c26230.
10) Glyoxylate <=> L-Malyl-CoA. Reaction R00473 (NGR_c26230), as in step 9 of module M00346.
11) L-Malyl-CoA <=> (S)-Malate. Reaction R10612. No gene is listed for this step.
12) From the product of step 9: Propanoyl-CoA <=> (S)-Methylmalonyl-CoA. ATP + Propanoyl-CoA + HCO3- <=> ADP + Orthophosphate + (S)-Methylmalonyl-CoA (R01859, EC 6.4.1.3). Catalysed by propionyl-CoA carboxylase alpha subunit: pccA (NGR_b20910); propionyl-CoA carboxylase beta subunit: ppcB (NGR_b20890); acetyl-CoA/propionyl-CoA/long-chain acyl-CoA carboxylase, biotin carboxylase, biotin carboxyl carrier protein: accC1 (NGR_b19600).
13) (S)-Methylmalonyl-CoA <=> (R)-Methylmalonyl-CoA. (R)-Methylmalonyl-CoA <=> (S)-Methylmalonyl-CoA (R02765, EC 5.1.99.1). Catalysed by methylmalonyl-CoA/ethylmalonyl-CoA epimerase: NGR_c10660.
14) (R)-Methylmalonyl-CoA <=> Succinyl-CoA (R00833, EC 5.4.99.2). Catalysed by methylmalonyl-CoA mutase: bhbA (NGR_b20920).

[Ectoine biosynthesis, aspartate => ectoine (module M00033, partly present)]
1) L-Aspartate <=> 4-Phospho-L-aspartate. ATP + L-Aspartate <=> ADP + 4-Phospho-L-aspartate (R00480, EC 2.7.2.4). Catalysed by aspartate kinase: lysC (NGR_c26590).
2) 4-Phospho-L-aspartate <=> L-Aspartate 4-semialdehyde. L-Aspartate 4-semialdehyde + Orthophosphate + NADP+ <=> 4-Phospho-L-aspartate + NADPH + H+ (R02291, EC 1.2.1.11). Catalysed by aspartate-semialdehyde dehydrogenase: NGR_c33220.
3) L-Aspartate 4-semialdehyde <=> L-2,4-Diaminobutanoate. Reaction R06977 (bxrG, NGR_a01380, NGR_b06800, NGR_b23380), as in step 3 of module M00919.
4) L-2,4-Diaminobutanoate <=> N(gamma)-Acetyldiaminobutyrate. Reaction R06978. No gene is listed for this step.
5) N(gamma)-Acetyldiaminobutyrate <=> Ectoine. N(gamma)-Acetyldiaminobutyrate <=> H2O + Ectoine (R06979, EC 4.2.1.108). Catalysed by L-ectoine synthase: NGR_c33350.

[Assimilatory sulfate reduction, sulfate => H2S (module M00176, partly present)]
1) Sulfate <=> Adenylyl sulfate. ATP + Sulfate <=> Diphosphate + Adenylyl sulfate (R00529, EC 2.7.7.4). Catalysed by bifunctional enzyme CysN/CysC: nodQ (NGR_b11880); sulfate adenylyltransferase subunit 1: cysN (NGR_c06940); sulfate adenylyltransferase subunit 2: nodP (NGR_b11870), cysD (NGR_c06950).
2) Adenylyl sulfate <=> 3'-Phosphoadenylyl sulfate. ATP + Adenylyl sulfate <=> ADP + 3'-Phosphoadenylyl sulfate (R00509, EC 2.7.1.25). Catalysed by bifunctional enzyme CysN/CysC: nodQ.
3) 3'-Phosphoadenylyl sulfate <=> Sulfite. Thioredoxin + 3'-Phosphoadenylyl sulfate <=> Thioredoxin disulfide + Sulfite + Adenosine 3',5'-bisphosphate (R02021, EC 1.8.4.8). Catalysed by phosphoadenosine phosphosulfate reductase: cysH (NGR_c06960).
4) Sulfite <=> Hydrogen sulfide. Hydrogen sulfide + 3 NADP+ + 3 H2O <=> Sulfite + 3 NADPH + 3 H+ (R00858, EC 1.8.1.2). Catalysed by sulfite reductase (NADPH) hemoprotein beta-component: NGR_c13070.

[Denitrification, nitrate => nitrogen (module M00529, partly present)]
1) Nitrate <=> Nitrite. Reaction R00798 (narB, napA, napB), as in step 1 of module M00531.
* Alternative to step 1: Nitrate => Nitrite. 2 Ferrocytochrome + Nitrate <=> 2 Ferricytochrome + Nitrite + H2O (R03071, EC 1.9.6.1). Catalysed by nitrate reductase (cytochrome): napA.
2) Nitrite <=> Nitric oxide. Nitric oxide + H2O + Ferricytochrome c <=> Nitrite + Ferrocytochrome c + H+ (R00783, EC 1.7.2.1). Catalysed by nitrite reductase (NO-forming): nirK (NGR_c09950). Alternatively: Nitric oxide + H2O + Oxidized azurin <=> Nitrite + Reduced azurin + H+ (R00785, EC 1.7.2.1). Catalysed by nitrite reductase (NO-forming): nirK.
3) Nitric oxide <=> Nitrous oxide. 2 Nitric oxide + 2 Ferrocytochrome c + 2 H+ <=> Nitrous oxide + 2 Ferricytochrome c + H2O (R00294, EC 1.7.2.5). Catalysed by nitric oxide reductase subunit C: norC (NGR_c09850); nitric oxide reductase subunit B: norB (NGR_c09860).
4) Nitrous oxide <=> Nitrogen. Reaction R02804. No gene is listed for this step.

[Catechol ortho-cleavage, catechol => 3-oxoadipate (module M00568, partly present)]
1) Catechol <=> cis,cis-Muconate. Catechol + Oxygen <=> cis,cis-Muconate (R00817, EC 1.13.11.1). Catalysed by catechol 1,2-dioxygenase: NGR_b05930.
2) cis,cis-Muconate <=> (S)-5-Oxo-2,5-dihydrofuran-2-acetate. Reaction R06989. No gene is listed for this step.
3) (S)-5-Oxo-2,5-dihydrofuran-2-acetate <=> 2-Oxo-2,3-dihydrofuran-5-acetate. Reaction R06990. No gene is listed for this step.
4) 2-Oxo-2,3-dihydrofuran-5-acetate <=> 3-Oxoadipate. 2-Oxo-2,3-dihydrofuran-5-acetate + H2O <=> 3-Oxoadipate (R02991, EC 3.1.1.24). Catalysed by 3-oxoadipate enol-lactonase: NGR_b01930, NGR_b21240.

[Further reactions]
* Acetyl-CoA <=> Malonyl-CoA. ATP + Acetyl-CoA + HCO3- <=> ADP + Orthophosphate + Malonyl-CoA (R00742, EC 6.4.1.2). Catalysed by acetyl-CoA carboxylase, biotin carboxylase subunit: NGR_b01780, accB (NGR_c11070); acetyl-CoA carboxylase carboxyl transferase subunit alpha: accA (NGR_c27260); acetyl-CoA carboxylase carboxyl transferase subunit beta: accD (NGR_c33800); acetyl-CoA carboxylase biotin carboxyl carrier protein: NGR_b01790, accC2 (NGR_c11080); acetyl-CoA/propionyl-CoA/long-chain acyl-CoA carboxylase, biotin carboxylase, biotin carboxyl carrier protein: accC1.
* 3-Hydroxypropionyl-CoA <=> Propenoyl-CoA. 3-Hydroxypropionyl-CoA <=> Propenoyl-CoA + H2O (R03045, EC 4.2.1.17). Catalysed by enoyl-CoA hydratase: NGR_c37150; 3-hydroxyacyl-CoA dehydrogenase / enoyl-CoA hydratase / 3-hydroxybutyryl-CoA epimerase: fadB.
* (3S)-Citramalyl-CoA <=> Acetyl-CoA + Pyruvate (R00237, EC 4.1.3.25). Catalysed by malyl-CoA/(S)-citramalyl-CoA lyase: NGR_c26230.
* Crotonoyl-CoA <=> (S)-3-Hydroxybutanoyl-CoA. (S)-3-Hydroxybutanoyl-CoA <=> Crotonoyl-CoA + H2O (R03026, EC 4.2.1.17). Catalysed by enoyl-CoA hydratase: NGR_c37150; 3-hydroxyacyl-CoA dehydrogenase / enoyl-CoA hydratase / 3-hydroxybutyryl-CoA epimerase: fadB.
* (S)-3-Hydroxybutanoyl-CoA <=> Acetoacetyl-CoA. (S)-3-Hydroxybutanoyl-CoA + NAD+ <=> Acetoacetyl-CoA + NADH + H+ (R01975, EC 1.1.1.35). Catalysed by 3-hydroxyacyl-CoA dehydrogenase / enoyl-CoA hydratase / 3-hydroxybutyryl-CoA epimerase: fadB; 3-hydroxyacyl-CoA dehydrogenase: NGR_c26080.
* Catechol <=> 2-Hydroxymuconate semialdehyde. Catechol + Oxygen <=> 2-Hydroxymuconate semialdehyde (R00816, EC 1.13.11.2). Catalysed by catechol 2,3-dioxygenase: NGR_c07430.
* 2-Hydroxymuconate <=> gamma-Oxalocrotonate (R03966, EC 5.3.2.6). Catalysed by 4-oxalocrotonate tautomerase: NGR_c18270.
* 2-Hydroxy-2,4-pentadienoate <=> 4-Hydroxy-2-oxopentanoate. 2-Hydroxy-2,4-pentadienoate + H2O <=> 4-Hydroxy-2-oxopentanoate (R02601, EC 4.2.1.80). Catalysed by 2-keto-4-pentenoate hydratase: NGR_b22610.
* 4-Methylcatechol <=> 2-Hydroxy-5-methyl-cis,cis-muconic semialdehyde. 4-Methylcatechol + Oxygen <=> 2-Hydroxy-5-methyl-cis,cis-muconic semialdehyde (R05295, EC 1.13.11.2). Catalysed by catechol 2,3-dioxygenase: NGR_c07430.
* 2-Hydroxy-5-methyl-cis,cis-muconate <=> 2-Oxo-5-methyl-cis-muconate (R05389, EC 5.3.2.6). Catalysed by 4-oxalocrotonate tautomerase: NGR_c18270.
* Oxaloacetate + Acetyl-CoA <=> Citrate. Citrate + CoA <=> Acetyl-CoA + H2O + Oxaloacetate (R00351, EC 2.3.3.1). Catalysed by citrate synthase: NGR_b20930, gltA (NGR_c13470).
* Isocitrate <=> Oxalosuccinate. Isocitrate + NADP+ <=> Oxalosuccinate + NADPH + H+ (R01899, EC 1.1.1.42). Catalysed by isocitrate dehydrogenase: icd.
* Oxalosuccinate <=> 2-Oxoglutarate. Oxalosuccinate <=> 2-Oxoglutarate + CO2 (R00268, EC 1.1.1.42). Catalysed by isocitrate dehydrogenase: icd.
